A KEGG organism pathway
Organism: Chlamydia psittaci CP3 (Prokaryotes > Bacteria > Chlamydiota > Chlamydia)
The steps and any description are KEGG's general ones. This genome's genes are matched to them by orthology.

Interactions and regulation (reference wiring, genes placed by orthology)
* L-Arginine is linked to artJ (relation type not given).
* Lipoprotein is linked to the complex of B711_0613 [lolD] + B711_0612 [lolC_E_F] (relation type not given).
* L-Arginine/L-Lysine/L-Histidine is linked to the complex of B711_0627 [artQ] + artM (relation type not given).
* Lipopolysaccharide is linked to the complex of B711_0024 [lptB] + B711_0878 [lptG] + B711_0877 [lptF] (relation type not given).
* D-Methionine is linked to the complex of B711_0578 [metN] + B711_0579 [metI] + B711_0580 [metQ] (relation type not given).
* Oligopeptide is linked to the complex of B711_0698 [oppF] + B711_0699 [oppD] + B711_0697 [oppC] + B711_0696 [oppB] + B711_0624 [oppA] (relation type not given).
* Phospholipid is linked to the complex of B711_0731 [mlaF] + B711_0732 [mlaE] + B711_0730 [mlaD] (relation type not given).
* Zinc cation is linked to the complex of B711_0234 [znuC] + B711_0235 [znuA] (relation type not given).
* Zinc cation/Manganese/Fe2+ is linked to the complex of B711_0510 [troB] + B711_0513 [troD] + B711_0512 [troC] + B711_0509 [troA] (relation type not given).
* Biotin is linked to B711_0812 [bioY] (relation type not given).
* Biotin is linked to B711_0812 [bioY] (relation type not given).

Genes
* B711_0730: mce related family protein [K02067]
* B711_0732: hypothetical protein [K02066]
* B711_0731: ABC transporter family protein [K02065]
* artJ (B711_0299): arginine Periplasmic Binding Protein [K09996]
* B711_0627: amino ABC transporter, permease, 3-TM region, His/Glu/Gln/Arg/opine family domain protein [K17077]
* artM (B711_0628): arginine transport ATP-binding protein ArtM [K23060; EC 7.4.2.1]
* B711_0580: NLPA lipofamily protein [K02073]
* B711_0579: binding--dependent transport system inner membrane component family protein [K02072]
* B711_0578: ABC transporter family protein [K02071]
* B711_0624: bacterial extracellular solute-binding s, 5 Middle family protein [K15580]
* B711_0696: binding--dependent transport system inner membrane component family protein [K15581]
* B711_0697: binding--dependent transport system inner membrane component family protein [K15582]
* B711_0699: ABC transporter family protein [K15583]
* B711_0698: ABC transporter family protein [K10823]
* B711_0235: periplasmic solute binding family protein [K09815]
* B711_0234: ABC transporter family protein [K09817; EC 7.2.2.20]
* B711_0509: periplasmic solute binding family protein [K11707]
* B711_0512: iron dependent repressor, metal binding and dimerization domain protein [K11708]
* B711_0513: ABC 3 transport family protein [K11709]
* B711_0510: ABC transporter family protein [K11710; EC 7.2.2.5]
* B711_0812: bioY family protein [K03523]
* B711_0612: permease family protein [K09808]
* B711_0613: ABC transporter family protein [K09810; EC 7.6.2.-]
* B711_0877: hypothetical protein [K07091]
* B711_0878: hypothetical protein [K11720]
* B711_0024: ABC transporter family protein [K06861; EC 7.5.2.5]

Name of this pathway: ABC transporters - Chlamydia psittaci CP3
KEGG pathway cpsc02010
Class: Environmental Information Processing > Membrane transport

The ATP-binding cassette (ABC) transporters form one of the largest known protein families, and are widespread in bacteria, archaea, and eukaryotes. They couple ATP hydrolysis to active transport of a wide variety of substrates such as ions, sugars, lipids, sterols, peptides, proteins, and drugs. The structure of a prokaryotic ABC transporter usually consists of three components; typically two integral membrane proteins each having six transmembrane segments, two peripheral proteins that bind and hydrolyze ATP, and a periplasmic (or lipoprotein) substrate-binding protein. Many of the genes for the three components form operons as in fact observed in many bacterial and archaeal genomes. On the other hand, in a typical eukaryotic ABC transporter, the membrane spanning protein and the ATP-binding protein are fused, forming a multi-domain protein with the membrane-spanning domain (MSD) and the nucleotide-binding domain (NBD).
